Path2Models BMID000000140690: Amino sugar and nucleotide sugar metabolism
Organism: Planctomyces limnophilus (strain ATCC 43296 / DSM 3776 / IFAM 1008 / 290)
27 reactions and 29 genes.
The model assigns no subsystems; reactions are grouped by the KEGG pathway of their KEGG reaction, so a group may be only a fragment of its pathway. Arrows are two-way because the pipeline did not curate directions.

1. GDP-L-fucose:NADP+ 4-oxidoreductase (3,5-epimerizing), EC 1.1.1.271
   H(+) + GDP-4-dehydro-6-deoxy-alpha-D-mannose(2-) + NADPH <-> GDP-beta-L-fucose(2-) + NADP(+)  (intracellular)
   Genes: Plim_1041

2. UDP-N-acetylmuramate:NADP+ oxidoreductase, EC 1.1.1.158
   H(+) + UDP-N-acetyl-3-O-(1-carboxylatovinyl)-alpha-D-glucosamine + NADPH <-> NADP(+) + UDP-N-acetyl-alpha-D-muramate  (intracellular)
   Genes: Plim_0011

3. UDP-N-acetylmuramate:NADP+ oxidoreductase, EC 1.1.1.158
   H(+) + NADH(2-) + UDP-N-acetyl-3-O-(1-carboxylatovinyl)-alpha-D-glucosamine <-> UDP-N-acetyl-alpha-D-muramate + NAD(+)  (intracellular)
   Genes: Plim_0011

4. UDP-glucose:NAD+ 6-oxidoreductase, EC 1.1.1.22
   H2O + UDP-D-glucose(2-) + 2 NAD(+) <-> 3 H(+) + 2 NADH(2-) + UDP-alpha-D-glucuronate(3-)  (intracellular)
   Genes: Plim_3736

5. UDP-N-acetyl-D-glucosamine:NAD+ 6-oxidoreductase, EC 1.1.1.136
   H2O + UDP-N-acetyl-alpha-D-glucosamine(2-) + 2 NAD(+) <-> 3 H(+) + 2 NADH(2-) + UDP-N-2-acetamido-2-deoxy-alpha-D-glucuronate  (intracellular)
   Genes: Plim_4103

6. UDP-glucuronate 4-epimerase, EC 5.1.3.6
   UDP-alpha-D-galacturonate <-> UDP-alpha-D-glucuronate(3-)  (intracellular)
   Genes: Plim_3735

7. GDP-mannose 4,6-hydro-lyase (GDP-4-dehydro-6-deoxy-D-mannose-forming), EC 4.2.1.47
   H2O + GDP-4-dehydro-6-deoxy-alpha-D-mannose(2-) <-> GDP-alpha-D-mannose  (intracellular)
   Genes: Plim_3411

8. GTP:alpha-D-mannose-1-phosphate guanylyltransferase, EC 2.7.7.13
   H(+) + GTP + alpha-D-mannose 1-phosphate(2-) <-> diphosphate(3-) + GDP-alpha-D-mannose  (intracellular)
   Genes: Plim_2939

9. GDP:D-mannose-1-phosphate guanylyltransferase, EC 2.7.7.22
   H(+) + GDP-alpha-D-mannose + phosphate <-> H(+) + GDP(2-) + alpha-D-mannose 1-phosphate(2-)  (intracellular)
   Genes: Plim_2939

10. D-mannose 6-phosphate 1,6-phosphomutase, EC 5.4.2.8
   alpha-D-mannose 1-phosphate(2-) <-> D-mannopyranose 6-phosphate(2-)  (intracellular)
   Genes: Plim_1316 or Plim_3476

11. D-mannose-6-phosphate aldose-ketose-isomerase, EC 5.3.1.8
   beta-D-fructofuranose 6-phosphate(2-) <-> D-mannopyranose 6-phosphate(2-)  (intracellular)
   Genes: Plim_1482

12. ATP:alpha-D-glucose-1-phosphate adenylyltransferase, EC 2.7.7.27
   H(+) + ATP + alpha-D-glucose 1-phosphate(2-) <-> diphosphate(3-) + ADP-D-glucose  (intracellular)
   Genes: Plim_1691 or Plim_1974

13. UTP:N-acetyl-alpha-D-glucosamine-1-phosphate uridylyltransferase, EC 2.7.7.23
   H(+) + diphosphate(3-) + UDP-N-acetyl-alpha-D-glucosamine(2-) <-> H(+) + UTP (3-) + N-acetyl-alpha-D-glucosamine 1-phosphate(2-)  (intracellular)
   Genes: Plim_3650 or Plim_4027

14. Acetyl-CoA:D-glucosamine-1-phosphate N-acetyltransferase, EC 2.3.1.157
   H(+) + CoA + N-acetyl-alpha-D-glucosamine 1-phosphate(2-) <-> acetyl-CoA(4-) + alpha-D-glucosamine 1-phosphate(1-)  (intracellular)
   Genes: Plim_3650

15. acetyl-CoA:D-glucosamine-6-phosphate N-acetyltransferase, EC 2.3.1.4
   H(+) + CoA + N-acetyl-D-glucosamine 6-phosphate <-> acetyl-CoA(4-) + 2-ammonio-2-deoxy-D-glucopyranose 6-phosphate(1-)  (intracellular)
   Genes: Plim_3969 or Plim_2913

16. L-glutamine:D-fructose-6-phosphate isomerase (deaminating), EC 2.6.1.16
   L-glutamine zwitterion + beta-D-fructofuranose 6-phosphate(2-) <-> 2-ammonio-2-deoxy-D-glucopyranose 6-phosphate(1-) + L-glutamate  (intracellular)
   Genes: Plim_1342 or Plim_1515 or Plim_2730

17. D-glucosamine-6-phosphate aminohydrolase (ketol isomerizing), EC 3.5.99.6
   H2O + 2-ammonio-2-deoxy-D-glucopyranose 6-phosphate(1-) <-> NH4(+) + beta-D-fructofuranose 6-phosphate(2-)  (intracellular)
   Genes: Plim_2730 or Plim_1515 or Plim_1342

18. alpha-D-Glucose 6-phosphate ketol-isomerase, EC 5.3.1.9
   beta-D-fructofuranose 6-phosphate(2-) <-> alpha-D-glucose 6-phosphate(2-)  (intracellular)
   Genes: Plim_3994

19. alpha-D-Glucose 1-phosphate 1,6-phosphomutase, EC 5.4.2.10, 5.4.2.2, 5.4.2.5, 5.4.2.6, 5.4.2.8
   alpha-D-glucose 6-phosphate(2-) <-> alpha-D-glucose 1-phosphate(2-)  (intracellular)
   Genes: Plim_1409

20. UDP-glucose:alpha-D-galactose-1-phosphate uridylyltransferase, EC 2.7.7.12
   alpha-D-galactose 1-phosphate(2-) + UDP-D-glucose(2-) <-> alpha-D-glucose 1-phosphate(2-) + UDP-alpha-D-galactose  (intracellular)
   Genes: Plim_1971

21. UDP-glucose 4-epimerase, EC 5.1.3.2
   UDP-D-glucose(2-) <-> UDP-alpha-D-galactose  (intracellular)
   Genes: Plim_1343 or Plim_1962

22. UTP:alpha-D-galactose-1-phosphate uridylyltransferase, EC 2.7.7.10
   H(+) + diphosphate(3-) + UDP-alpha-D-galactose <-> H(+) + UTP (3-) + alpha-D-galactose 1-phosphate(2-)  (intracellular)
   Genes: Plim_1971

23. ATP:alpha-D-glucose 6-phosphotransferase, EC 2.7.1.1, 2.7.1.2
   H(+) + alpha-D-glucose 6-phosphate(2-) + ADP <-> ATP + alpha-D-glucose  (intracellular)
   Genes: Plim_1388 or Plim_2404 or Plim_0758

24. Polyphosphate:D-glucose 6-phosphotransferase, EC 2.7.1.63
   an oligophosphate + alpha-D-glucose <-> an oligophosphate + alpha-D-glucose 6-phosphate(2-)  (intracellular)
   Genes: Plim_0758 or Plim_1388 or Plim_2404

25. ATP:D-fructose 6-phosphotransferase, EC 2.7.1.1, 2.7.1.4
   H(+) + ADP + beta-D-fructofuranose 6-phosphate(2-) <-> beta-D-fructofuranose + ATP  (intracellular)
   Genes: Plim_1998

26. N-Acetyl-D-glucosamine-6-phosphate amidohydrolase, EC 3.5.1.25
   H2O + N-acetyl-D-glucosamine 6-phosphate <-> acetate + 2-ammonio-2-deoxy-D-glucopyranose 6-phosphate(1-)  (intracellular)
   Genes: Plim_2913 or Plim_3969

27. Phosphoenolpyruvate:UDP-N-acetyl-D-glucosamine 1-carboxyvinyl-transferase, EC 2.5.1.7
   UDP-N-acetyl-alpha-D-glucosamine(2-) + phosphoenolpyruvate <-> UDP-N-acetyl-3-O-(1-carboxylatovinyl)-alpha-D-glucosamine + phosphate  (intracellular)
   Genes: Plim_1195

Genes: Plim_3994, Plim_1409, Plim_1388, Plim_2404, Plim_0758, Plim_3736, Plim_1998, Plim_1482, Plim_1316, Plim_3476, Plim_1041, Plim_3411, Plim_2939, Plim_1343, Plim_1962, Plim_1971, Plim_1342, Plim_1515, Plim_2730, Plim_3735, Plim_1691, Plim_1974, Plim_3650, Plim_4027, Plim_2913, Plim_3969, Plim_1195, Plim_0011, Plim_4103